Transport, periplasmatic in Escherichia coli 2865200 (part 5 of 6)
Subsystem of AGORA2 Escherichia coli 2865200, a genome-scale metabolic model of Escherichia coli 2865200, version 2.01. It holds 1159 reactions.

- D-Mannitol [extracellular space] <=> D-Mannitol [periplasm]. D-Mannitol diffusion extracellular to periplasm, no gene assigned.
- D-Mannitol [periplasm] + Phosphoenolpyruvate [cytosol] => D-Mannitol 1-phosphate [cytosol] + Pyruvate [cytosol]. mannitol transport via PEP:Pyr PTS, periplasmatic, no gene assigned.
- 3-(n-Morpholino)Propanesulfonic Acid [extracellular space] <=> 3-(n-Morpholino)Propanesulfonic Acid [periplasm]. 3-(n-Morpholino)Propanesulfonic Acid diffusion extracellular to periplasm, no gene assigned.
- ATP [cytosol] + H2O [cytosol] + 3-(n-Morpholino)Propanesulfonic Acid [periplasm] => ADP [cytosol] + H+ [cytosol] + 3-(n-Morpholino)Propanesulfonic Acid [cytosol] + phosphate [cytosol]. MOPS transport via ABC system, periplasmatic, no gene assigned.
- Menaquinone 7 [cytosol] => Menaquinone 7 [periplasm]. Menaquinone 7 secretion, periplasmatic, no gene assigned.
- Menaquinone 7 [extracellular space] <=> Menaquinone 7 [periplasm]. Menaquinone 7 diffusion extracellular to periplasm, no gene assigned.
- Morphine 3-Glucuronide [extracellular space] <=> Morphine 3-Glucuronide [periplasm]. Morphine 3-Glucuronide diffusion extracellular to periplasm, no gene assigned.
- H+ [periplasm] + Morphine 3-Glucuronide [periplasm] => H+ [cytosol] + Morphine 3-Glucuronide [cytosol]. Glucuronate transport in via proton symport Morphine 3-Glucuronide, periplasmatic, no gene assigned.
- Morphine 6-Glucuronide [extracellular space] <=> Morphine 6-Glucuronide [periplasm]. Morphine 6-Glucuronide diffusion extracellular to periplasm, no gene assigned.
- H+ [periplasm] + Morphine 6-Glucuronide [periplasm] => H+ [cytosol] + Morphine 6-Glucuronide [cytosol]. Glucuronate transport in via proton symport Morphine 6-Glucuronide, periplasmatic, no gene assigned.
- Morphine [cytosol] => Morphine [periplasm]. beta-glucuronidase reaction product export Morphine, periplasmatic, no gene assigned.
- Morphine [extracellular space] <=> Morphine [periplasm]. Morphine diffusion extracellular to periplasm, no gene assigned.
- methanesulfonate [extracellular space] <=> methanesulfonate [periplasm]. methanesulfonate diffusion extracellular to periplasm, no gene assigned.
- ATP [cytosol] + H2O [cytosol] + methanesulfonate [periplasm] => ADP [cytosol] + H+ [cytosol] + methanesulfonate [cytosol] + phosphate [cytosol]. methanesulfonate transport via ABC system (periplasm), periplasmatic, no gene assigned.
- 5-Methyltetrahydrofolate [cytosol] => 5-Methyltetrahydrofolate [periplasm]. Transport of Thf, Extracellular , periplasmatic, no gene assigned.
- Metronidazole Beta-D-Glucuronide [extracellular space] <=> Metronidazole Beta-D-Glucuronide [periplasm]. Metronidazole Beta-D-Glucuronide diffusion extracellular to periplasm, no gene assigned.
- H+ [periplasm] + Metronidazole Beta-D-Glucuronide [periplasm] => H+ [cytosol] + Metronidazole Beta-D-Glucuronide [cytosol]. Glucuronate transport in via proton symport Metronidazole Beta-D-Glucuronide, periplasmatic, no gene assigned.
- Metronidazole [cytosol] => Metronidazole [periplasm]. beta-glucuronidase reaction product export Metronidazole, periplasmatic, no gene assigned.
- Metronidazole [extracellular space] <=> Metronidazole [periplasm]. Metronidazole diffusion extracellular to periplasm, no gene assigned.
- Sodium [extracellular space] <=> Sodium [periplasm]. Sodium diffusion extracellular to periplasm, no gene assigned.
- H+ [cytosol] + Nicotinate [cytosol] <=> H+ [periplasm] + Nicotinate [periplasm]. Nicotinic acid transport by proton symport reversible, periplasmatic, no gene assigned.
- Nicotinate [extracellular space] <=> Nicotinate [periplasm]. Nicotinate diffusion extracellular to periplasm, no gene assigned.
- H+ [periplasm] + Sodium [cytosol] <=> H+ [cytosol] + Sodium [periplasm]. Sodium Proton Antiporter (H:Na Is 1:1), periplasmatic, no gene assigned.
- H+ [cytosol] + Nicotinamide [cytosol] <=> H+ [periplasm] + Nicotinamide [periplasm]. Nicotinamide transport by proton symport reversible, periplasmatic, no gene assigned.
- Nicotinamide [extracellular space] <=> Nicotinamide [periplasm]. Nicotinamide diffusion extracellular to periplasm, no gene assigned.
- Nitrosochloramphenicol [extracellular space] <=> Nitrosochloramphenicol [periplasm]. Nitrosochloramphenicol diffusion extracellular to periplasm, no gene assigned.
- Ammonium [periplasm] <=> Ammonium [cytosol]. Transport of Ammonium ion, periplasmatic, no gene assigned.
- Ammonium [extracellular space] <=> Ammonium [periplasm]. Ammonium diffusion extracellular to periplasm, no gene assigned.
- NMN [extracellular space] <=> NMN [periplasm]. NMN diffusion extracellular to periplasm, no gene assigned.
- NMN [periplasm] => NMN [cytosol]. NMN permease, periplasmatic, no gene assigned.
- Nitrite [extracellular space] <=> Nitrite [periplasm]. Nitrite diffusion extracellular to periplasm, no gene assigned.
- H+ [periplasm] + Nitrite [periplasm] => H+ [cytosol] + Nitrite [cytosol]. nitrite transport in via proton symport, irreversible, periplasmatic, no gene assigned.
- Nitrite [cytosol] + Nitrate [periplasm] => Nitrite [periplasm] + Nitrate [cytosol]. nitrate transport in via nitrite antiport, periplasmatic, no gene assigned.
- Nitrate [extracellular space] <=> Nitrate [periplasm]. Nitrate diffusion extracellular to periplasm, no gene assigned.
- ATP [cytosol] + H2O [cytosol] + Nitrate [periplasm] => ADP [cytosol] + H+ [cytosol] + Nitrate [cytosol] + phosphate [cytosol]. nitrate transport via ABC system, periplasmatic (EC 3.6.3.26), no gene assigned.
- H+ [periplasm] + Nitrate [periplasm] => H+ [cytosol] + Nitrate [cytosol]. nitrate transport in via proton symport, periplasmatic, no gene assigned.
- Nisoldipine (M5) Glucuronide [extracellular space] <=> Nisoldipine (M5) Glucuronide [periplasm]. Nisoldipine (M5) Glucuronide diffusion extracellular to periplasm, no gene assigned.
- H+ [periplasm] + Nisoldipine (M5) Glucuronide [periplasm] => H+ [cytosol] + Nisoldipine (M5) Glucuronide [cytosol]. Glucuronate transport in via proton symport Nisoldipine (M5) Glucuronide, periplasmatic, no gene assigned.
- Nisoldipine (M5) [cytosol] => Nisoldipine (M5) [periplasm]. beta-glucuronidase reaction product export Nisoldipine (M5), periplasmatic, no gene assigned.
- Nisoldipine (M5) [extracellular space] <=> Nisoldipine (M5) [periplasm]. Nisoldipine (M5) diffusion extracellular to periplasm, no gene assigned.
- Norverapamil Glucuronide [extracellular space] <=> Norverapamil Glucuronide [periplasm]. Norverapamil Glucuronide diffusion extracellular to periplasm, no gene assigned.
- H+ [periplasm] + Norverapamil Glucuronide [periplasm] => H+ [cytosol] + Norverapamil Glucuronide [cytosol]. Glucuronate transport in via proton symport Norverapamil Glucuronide, periplasmatic, no gene assigned.
- Norverapamil [extracellular space] <=> Norverapamil [periplasm]. Norverapamil diffusion extracellular to periplasm, no gene assigned.
- Nitrazepam, Benzalin, Neozepam [extracellular space] <=> Nitrazepam, Benzalin, Neozepam [periplasm]. Nitrazepam, Benzalin, Neozepam diffusion extracellular to periplasm, no gene assigned.
- N-Hydroxylated Phenacetin Glucuronide [extracellular space] <=> N-Hydroxylated Phenacetin Glucuronide [periplasm]. N-Hydroxylated Phenacetin Glucuronide diffusion extracellular to periplasm, no gene assigned.
- N-Hydroxylated Phenacetin Glucuronide [periplasm] + H+ [periplasm] => N-Hydroxylated Phenacetin Glucuronide [cytosol] + H+ [cytosol]. Glucuronate transport in via proton symport N-Hydroxylated Phenacetin Glucuronide, periplasmatic, no gene assigned.
- N-Hydroxylated Phenacetin [cytosol] => N-Hydroxylated Phenacetin [periplasm]. beta-glucuronidase reaction product export N-Hydroxylated Phenacetin, periplasmatic, no gene assigned.
- N-Hydroxylated Phenacetin [extracellular space] <=> N-Hydroxylated Phenacetin [periplasm]. N-Hydroxylated Phenacetin diffusion extracellular to periplasm, no gene assigned.
- O2 [periplasm] => O2 [cytosol]. O2 transport in via diffusion, periplasmatic, no gene assigned.
- O2 [extracellular space] <=> O2 [periplasm]. O2 diffusion extracellular to periplasm, no gene assigned.
- octadecanoate (n-C18:0) [extracellular space] <=> octadecanoate (n-C18:0) [periplasm]. octadecanoate (n-C18:0) diffusion extracellular to periplasm, no gene assigned.
- H+ [periplasm] + octadecanoate (n-C18:0) [periplasm] => H+ [cytosol] + octadecanoate (n-C18:0) [cytosol]. Octadecanoate transport via proton symport, periplasmatic, no gene assigned.
- O-Desmethylepigalantamine Glucuronide [extracellular space] <=> O-Desmethylepigalantamine Glucuronide [periplasm]. O-Desmethylepigalantamine Glucuronide diffusion extracellular to periplasm, no gene assigned.
- H+ [periplasm] + O-Desmethylepigalantamine Glucuronide [periplasm] => H+ [cytosol] + O-Desmethylepigalantamine Glucuronide [cytosol]. Glucuronate transport in via proton symport O-Desmethylepigalantamine Glucuronide, periplasmatic, no gene assigned.
- O-Desmethylepigalantamine [cytosol] => O-Desmethylepigalantamine [periplasm]. beta-glucuronidase reaction product export O-Desmethylepigalantamine, periplasmatic, no gene assigned.
- O-Desmethylepigalantamine [extracellular space] <=> O-Desmethylepigalantamine [periplasm]. O-Desmethylepigalantamine diffusion extracellular to periplasm, no gene assigned.
- O-Desmethylgalantamine Glucuronide [extracellular space] <=> O-Desmethylgalantamine Glucuronide [periplasm]. O-Desmethylgalantamine Glucuronide diffusion extracellular to periplasm, no gene assigned.
- H+ [periplasm] + O-Desmethylgalantamine Glucuronide [periplasm] => H+ [cytosol] + O-Desmethylgalantamine Glucuronide [cytosol]. Glucuronate transport in via proton symport O-Desmethylgalantamine Glucuronide, periplasmatic, no gene assigned.
- O-Desmethylgalantamine [cytosol] => O-Desmethylgalantamine [periplasm]. beta-glucuronidase reaction product export O-Desmethylgalantamine, periplasmatic, no gene assigned.
- O-Desmethylgalantamine [extracellular space] <=> O-Desmethylgalantamine [periplasm]. O-Desmethylgalantamine diffusion extracellular to periplasm, no gene assigned.
- Etravarine Monohydroxylated Glucuronide (M7) [extracellular space] <=> Etravarine Monohydroxylated Glucuronide (M7) [periplasm]. Etravarine Monohydroxylated Glucuronide (M7) diffusion extracellular to periplasm, no gene assigned.
- H+ [periplasm] + Etravarine Monohydroxylated Glucuronide (M7) [periplasm] => H+ [cytosol] + Etravarine Monohydroxylated Glucuronide (M7) [cytosol]. Glucuronate transport in via proton symport Etravarine Monohydroxylated Glucuronide (M7), periplasmatic, no gene assigned.
- Etravarine Monohydroxylated (M1, M2, M3) [cytosol] => Etravarine Monohydroxylated (M1, M2, M3) [periplasm]. beta-glucuronidase reaction product export Etravarine Monohydroxylated (M1  M2  M3), periplasmatic, no gene assigned.
- Etravarine Monohydroxylated (M1, M2, M3) [extracellular space] <=> Etravarine Monohydroxylated (M1, M2, M3) [periplasm]. Etravarine Monohydroxylated (M1, M2, M3) diffusion extracellular to periplasm, no gene assigned.
- Phenobarbital O-Glucuronide [extracellular space] <=> Phenobarbital O-Glucuronide [periplasm]. Phenobarbital O-Glucuronide diffusion extracellular to periplasm, no gene assigned.
- H+ [periplasm] + Phenobarbital O-Glucuronide [periplasm] => H+ [cytosol] + Phenobarbital O-Glucuronide [cytosol]. Glucuronate transport in via proton symport Phenobarbital O-Glucuronide, periplasmatic, no gene assigned.
- P-Hydroxyphenobarbital [cytosol] => P-Hydroxyphenobarbital [periplasm]. beta-glucuronidase reaction product export P-Hydroxyphenobarbital, periplasmatic, no gene assigned.
- P-Hydroxyphenobarbital [extracellular space] <=> P-Hydroxyphenobarbital [periplasm]. P-Hydroxyphenobarbital diffusion extracellular to periplasm, no gene assigned.
- oxalate(2-) [cytosol] => oxalate(2-) [periplasm]. Oxalate secretion by diffusion, periplasmatic, no gene assigned.
- oxalate(2-) [extracellular space] <=> oxalate(2-) [periplasm]. oxalate(2-) diffusion extracellular to periplasm, no gene assigned.
- phenylacetate [extracellular space] <=> phenylacetate [periplasm]. phenylacetate diffusion extracellular to periplasm, no gene assigned.
- H+ [periplasm] + phenylacetate [periplasm] <=> H+ [cytosol] + phenylacetate [cytosol]. phenylacetate transport in via proton symporter, periplasmatic, no gene assigned.
- Lead [extracellular space] <=> Lead [periplasm]. Lead diffusion extracellular to periplasm, no gene assigned.
- ATP [cytosol] + H2O [cytosol] + Lead [cytosol] => ADP [cytosol] + H+ [cytosol] + Lead [periplasm] + phosphate [cytosol]. Lead (Pb+2) ABC transporter, periplasmatic, no gene assigned.
- p-Cresol [extracellular space] <=> p-Cresol [periplasm]. p-Cresol diffusion extracellular to periplasm, no gene assigned.
- H+ [periplasm] + p-Cresol [periplasm] <=> H+ [cytosol] + p-Cresol [cytosol]. p-cresol transport via proton symport, periplasmatic, no gene assigned.
- Protoheme [extracellular space] <=> Protoheme [periplasm]. Protoheme diffusion extracellular to periplasm, no gene assigned.
- ATP [cytosol] + H2O [cytosol] + Protoheme [periplasm] => ADP [cytosol] + H+ [cytosol] + Protoheme [cytosol] + phosphate [cytosol]. Heme transport via ABC system, periplasmatic, no gene assigned.
- L-phenylalanine [extracellular space] <=> L-phenylalanine [periplasm]. L-phenylalanine diffusion extracellular to periplasm, no gene assigned.
- H+ [periplasm] + L-phenylalanine [periplasm] => H+ [cytosol] + L-phenylalanine [cytosol]. L-phenylalanine transport via proton symport, periplasmatic, no gene assigned.
- L-phenylalanine [periplasm] <=> L-phenylalanine [cytosol]. Transport of L-Phenylalanine  via Diffusion, periplasmatic, no gene assigned.
- 3-(3-Hydroxyphenyl)Propionate Glucuronide [extracellular space] <=> 3-(3-Hydroxyphenyl)Propionate Glucuronide [periplasm]. 3-(3-Hydroxyphenyl)Propionate Glucuronide diffusion extracellular to periplasm, no gene assigned.
- H+ [periplasm] + 3-(3-Hydroxyphenyl)Propionate Glucuronide [periplasm] => H+ [cytosol] + 3-(3-Hydroxyphenyl)Propionate Glucuronide [cytosol]. Glucuronate transport in via proton symport 3-(3-Hydroxyphenyl)Propionate Glucuronide, periplasmatic, no gene assigned.
- p-hydroxyphenylpropionic acid [cytosol] => p-hydroxyphenylpropionic acid [periplasm]. beta-glucuronidase reaction product export 3-(3-hydroxyphenyl)propionate, periplasmatic, no gene assigned.
- p-hydroxyphenylpropionic acid [extracellular space] <=> p-hydroxyphenylpropionic acid [periplasm]. p-hydroxyphenylpropionic acid diffusion extracellular to periplasm, no gene assigned.
- Phenacetin Glucuronide [extracellular space] <=> Phenacetin Glucuronide [periplasm]. Phenacetin Glucuronide diffusion extracellular to periplasm, no gene assigned.
- H+ [periplasm] + Phenacetin Glucuronide [periplasm] => H+ [cytosol] + Phenacetin Glucuronide [cytosol]. Glucuronate transport in via proton symport Phenacetin Glucuronide, periplasmatic, no gene assigned.
- Pimelate [extracellular space] <=> Pimelate [periplasm]. Pimelate diffusion extracellular to periplasm, no gene assigned.
- Pimelate [periplasm] <=> Pimelate [cytosol]. pimelate transport via diffusion, reversible, periplasmatic, no gene assigned.
- ATP [cytosol] + H2O [cytosol] + phosphate [periplasm] => ADP [cytosol] + H+ [cytosol] + 2 phosphate [cytosol]. phosphate transport via ABC system, periplasmatic, no gene assigned.
- H+ [periplasm] + phosphate [periplasm] => H+ [cytosol] + phosphate [cytosol]. PIt6b irreversible, periplasmatic, no gene assigned.
- 3 Sodium [periplasm] + phosphate [periplasm] => 3 Sodium [cytosol] + phosphate [cytosol]. PIt7ir, periplasmatic, no gene assigned.
- phosphate [extracellular space] <=> phosphate [periplasm]. hydrogenphosphate diffusion extracellular to periplasm, no gene assigned.
- (R)-Pantothenate [extracellular space] <=> (R)-Pantothenate [periplasm]. (R)-Pantothenate diffusion extracellular to periplasm, no gene assigned.
- Sodium [periplasm] + (R)-Pantothenate [periplasm] => Sodium [cytosol] + (R)-Pantothenate [cytosol]. Pantothenate sodium symporter, periplasmatic, no gene assigned.
- H+ [cytosol] + Propionate [cytosol] <=> H+ [periplasm] + Propionate [periplasm]. Propionate transport via proton symport reversible, periplasmatic, no gene assigned.
- Propionate [extracellular space] <=> Propionate [periplasm]. propionate diffusion extracellular to periplasm, no gene assigned.
- Diphosphate [cytosol] => Diphosphate [periplasm]. Diphosphate exporter, periplasmatic, no gene assigned.
- Diphosphate [extracellular space] <=> Diphosphate [periplasm]. Diphosphate diffusion extracellular to periplasm, no gene assigned.
- Phenylpropanoate [extracellular space] <=> Phenylpropanoate [periplasm]. Phenylpropanoate diffusion extracellular to periplasm, no gene assigned.
- H+ [periplasm] + Phenylpropanoate [periplasm] <=> H+ [cytosol] + Phenylpropanoate [cytosol]. 3-phenylpropionate transport via proton symport, reversible, periplasmatic, no gene assigned.
- Probenecid Acyl Beta-D-Glucuronide [extracellular space] <=> Probenecid Acyl Beta-D-Glucuronide [periplasm]. Probenecid Acyl Beta-D-Glucuronide diffusion extracellular to periplasm, no gene assigned.
- H+ [periplasm] + Probenecid Acyl Beta-D-Glucuronide [periplasm] => H+ [cytosol] + Probenecid Acyl Beta-D-Glucuronide [cytosol]. Glucuronate transport in via proton symport Probenecid Acyl Beta-D-Glucuronide, periplasmatic, no gene assigned.
- Probenecid [cytosol] => Probenecid [periplasm]. beta-glucuronidase reaction product export Probenecid, periplasmatic, no gene assigned.
- Probenecid [extracellular space] <=> Probenecid [periplasm]. Probenecid diffusion extracellular to periplasm, no gene assigned.
- Prontosil Glucuronide [extracellular space] <=> Prontosil Glucuronide [periplasm]. Prontosil Glucuronide diffusion extracellular to periplasm, no gene assigned.
- H+ [periplasm] + Prontosil Glucuronide [periplasm] => H+ [cytosol] + Prontosil Glucuronide [cytosol]. Glucuronate transport in via proton symport Prontosil Glucuronide, periplasmatic, no gene assigned.
- Prontosil [cytosol] => Prontosil [periplasm]. beta-glucuronidase reaction product export Prontosil, periplasmatic, no gene assigned.
- Prontosil [extracellular space] <=> Prontosil [periplasm]. Prontosil diffusion extracellular to periplasm, no gene assigned.
- Propranolol Glucuronide [extracellular space] <=> Propranolol Glucuronide [periplasm]. Propranolol Glucuronide diffusion extracellular to periplasm, no gene assigned.
- H+ [periplasm] + Propranolol Glucuronide [periplasm] => H+ [cytosol] + Propranolol Glucuronide [cytosol]. Glucuronate transport in via proton symport Propranolol Glucuronide, periplasmatic, no gene assigned.
- Propranolol [cytosol] => Propranolol [periplasm]. beta-glucuronidase reaction product export Propranolol, periplasmatic, no gene assigned.
- Propranolol [extracellular space] <=> Propranolol [periplasm]. Propranolol diffusion extracellular to periplasm, no gene assigned.
- L-proline [extracellular space] <=> L-proline [periplasm]. L-proline diffusion extracellular to periplasm, no gene assigned.
- L-proline [periplasm] <=> L-proline [cytosol]. Transport of Proline via Pat4, periplasmatic, no gene assigned.
- ATP [cytosol] + H2O [cytosol] + L-proline [periplasm] => ADP [cytosol] + H+ [cytosol] + phosphate [cytosol] + L-proline [cytosol]. L-proline transport via ABC system, periplasmatic, no gene assigned.
- H+ [periplasm] + L-proline [periplasm] => H+ [cytosol] + L-proline [cytosol]. L proline transport in via proton symport, periplasmatic, no gene assigned.
- Sodium [periplasm] + L-proline [periplasm] => Sodium [cytosol] + L-proline [cytosol]. Na+/Proline-L Symporter, periplasmatic, no gene assigned.
- Paroxetine Mii Glucuronide [extracellular space] <=> Paroxetine Mii Glucuronide [periplasm]. Paroxetine Mii Glucuronide diffusion extracellular to periplasm, no gene assigned.
- H+ [periplasm] + Paroxetine Mii Glucuronide [periplasm] => H+ [cytosol] + Paroxetine Mii Glucuronide [cytosol]. Glucuronate transport in via proton symport Paroxetine Mii Glucuronide, periplasmatic, no gene assigned.
- Paroxetine Mii [cytosol] => Paroxetine Mii [periplasm]. beta-glucuronidase reaction product export Paroxetine Mii, periplasmatic, no gene assigned.
- Paroxetine Mii [extracellular space] <=> Paroxetine Mii [periplasm]. Paroxetine Mii diffusion extracellular to periplasm, no gene assigned.
- Paroxetine Mi Glucuronide [extracellular space] <=> Paroxetine Mi Glucuronide [periplasm]. Paroxetine Mi Glucuronide diffusion extracellular to periplasm, no gene assigned.
- H+ [periplasm] + Paroxetine Mi Glucuronide [periplasm] => H+ [cytosol] + Paroxetine Mi Glucuronide [cytosol]. Glucuronate transport in via proton symport Paroxetine Mi Glucuronide, periplasmatic, no gene assigned.
- Paroxetine Mi [cytosol] => Paroxetine Mi [periplasm]. beta-glucuronidase reaction product export Paroxetine Mi, periplasmatic, no gene assigned.
- Paroxetine Mi [extracellular space] <=> Paroxetine Mi [periplasm]. Paroxetine Mi diffusion extracellular to periplasm, no gene assigned.
- pitavastatin-glucuronide [extracellular space] <=> pitavastatin-glucuronide [periplasm]. pitavastatin-glucuronide diffusion extracellular to periplasm, no gene assigned.
- H+ [periplasm] + pitavastatin-glucuronide [periplasm] => H+ [cytosol] + pitavastatin-glucuronide [cytosol]. Glucuronate transport in via proton symport pitavastatin-glucuronide, periplasmatic, no gene assigned.
- pitavastatin [cytosol] => pitavastatin [periplasm]. beta-glucuronidase reaction product export pitavastatin, periplasmatic, no gene assigned.
- pitavastatin [extracellular space] <=> pitavastatin [periplasm]. pitavastatin diffusion extracellular to periplasm, no gene assigned.
- pravastatin glucuronide [extracellular space] <=> pravastatin glucuronide [periplasm]. pravastatin glucuronide diffusion extracellular to periplasm, no gene assigned.
- H+ [periplasm] + pravastatin glucuronide [periplasm] => H+ [cytosol] + pravastatin glucuronide [cytosol]. Glucuronate transport in via proton symport pravastatin glucuronide, periplasmatic, no gene assigned.
- pravastatin [cytosol] => pravastatin [periplasm]. beta-glucuronidase reaction product export pravastatin, periplasmatic, no gene assigned.
- pravastatin [extracellular space] <=> pravastatin [periplasm]. pravastatin diffusion extracellular to periplasm, no gene assigned.
- Pyridoxamine [extracellular space] <=> Pyridoxamine [periplasm]. Pyridoxamine diffusion extracellular to periplasm, no gene assigned.
- ATP [cytosol] + H2O [cytosol] + Pyridoxamine [periplasm] => ADP [cytosol] + H+ [cytosol] + phosphate [cytosol] + Pyridoxamine [cytosol]. Pyridoxamine transport via ECF transporter, periplasmatic, no gene assigned.
- Pyridoxine [extracellular space] <=> Pyridoxine [periplasm]. Pyridoxine diffusion extracellular to periplasm, no gene assigned.
- ATP [cytosol] + H2O [cytosol] + Pyridoxine [periplasm] => ADP [cytosol] + H+ [cytosol] + phosphate [cytosol] + Pyridoxine [cytosol]. Pyridoxine transport via ECF transporter, periplasmatic, no gene assigned.
- Pyridoxal [extracellular space] <=> Pyridoxal [periplasm]. Pyridoxal diffusion extracellular to periplasm, no gene assigned.
- ATP [cytosol] + H2O [cytosol] + Pyridoxal [periplasm] => ADP [cytosol] + H+ [cytosol] + phosphate [cytosol] + Pyridoxal [cytosol]. Pyridoxal transport via ECF transporter, periplasmatic, no gene assigned.
- Lactam N-Glucuronide Of R406 [extracellular space] <=> Lactam N-Glucuronide Of R406 [periplasm]. Lactam N-Glucuronide Of R406 diffusion extracellular to periplasm, no gene assigned.
- H+ [periplasm] + Lactam N-Glucuronide Of R406 [periplasm] => H+ [cytosol] + Lactam N-Glucuronide Of R406 [cytosol]. Glucuronate transport in via proton symport Lactam N-Glucuronide Of R406, periplasmatic, no gene assigned.
- R406 [cytosol] => R406 [periplasm]. beta-glucuronidase reaction product export R406, periplasmatic, no gene assigned.
- R406 [extracellular space] <=> R406 [periplasm]. R406 diffusion extracellular to periplasm, no gene assigned.
- Glucuronide R529 [extracellular space] <=> Glucuronide R529 [periplasm]. Glucuronide R529 diffusion extracellular to periplasm, no gene assigned.
- H+ [periplasm] + Glucuronide R529 [periplasm] => H+ [cytosol] + Glucuronide R529 [cytosol]. Glucuronate transport in via proton symport Glucuronide R529, periplasmatic, no gene assigned.
- R529 [cytosol] => R529 [periplasm]. beta-glucuronidase reaction product export R529, periplasmatic, no gene assigned.
- R529 [extracellular space] <=> R529 [periplasm]. R529 diffusion extracellular to periplasm, no gene assigned.
- R788 (Fostamatinib) [extracellular space] <=> R788 (Fostamatinib) [periplasm]. R788 (Fostamatinib) diffusion extracellular to periplasm, no gene assigned.
- regorafenib-N-ß-glucuronide [extracellular space] <=> regorafenib-N-ß-glucuronide [periplasm]. regorafenib-N-?î?Ö-glucuronide diffusion extracellular to periplasm, no gene assigned.
- H+ [periplasm] + regorafenib-N-ß-glucuronide [periplasm] => H+ [cytosol] + regorafenib-N-ß-glucuronide [cytosol]. Glucuronate transport in via proton symport regorafenib-glucuronide, periplasmatic, no gene assigned.
- Regorafenib [cytosol] => Regorafenib [periplasm]. beta-glucuronidase reaction product export regorafenib, periplasmatic, no gene assigned.
- Regorafenib [extracellular space] <=> Regorafenib [periplasm]. Regorafenib diffusion extracellular to periplasm, no gene assigned.
- Repaglinide Acyl-Beta-D-Glucuronide [extracellular space] <=> Repaglinide Acyl-Beta-D-Glucuronide [periplasm]. Repaglinide Acyl-Beta-D-Glucuronide diffusion extracellular to periplasm, no gene assigned.
- H+ [periplasm] + Repaglinide Acyl-Beta-D-Glucuronide [periplasm] => H+ [cytosol] + Repaglinide Acyl-Beta-D-Glucuronide [cytosol]. Glucuronate transport in via proton symport Repaglinide Acyl-Beta-D-Glucuronide, periplasmatic, no gene assigned.
- Repaglinide [cytosol] => Repaglinide [periplasm]. beta-glucuronidase reaction product export Repaglinide, periplasmatic, no gene assigned.
- Repaglinide [extracellular space] <=> Repaglinide [periplasm]. Repaglinide diffusion extracellular to periplasm, no gene assigned.
- Riboflavin [extracellular space] <=> Riboflavin [periplasm]. Riboflavin diffusion extracellular to periplasm, no gene assigned.
- H+ [periplasm] + Riboflavin [periplasm] <=> H+ [cytosol] + Riboflavin [cytosol]. riboflavin transport in via proton symport reversible, periplasmatic, no gene assigned.
- D-ribose [extracellular space] <=> D-ribose [periplasm]. D-ribose diffusion extracellular to periplasm, no gene assigned.
- ATP [cytosol] + H2O [cytosol] + D-ribose [periplasm] => ADP [cytosol] + H+ [cytosol] + phosphate [cytosol] + D-ribose [cytosol]. D-ribose transport via ABC system, periplasmatic (EC 3.6.3.17), no gene assigned.
- ATP [cytosol] + H2O [cytosol] + D-ribose [cytosol] => ADP [cytosol] + H+ [cytosol] + phosphate [cytosol] + D-ribose [periplasm]. D-ribose transport out via ABC system, periplasmatic, no gene assigned.
- L-Rhamnose [extracellular space] <=> L-Rhamnose [periplasm]. L-Rhamnose diffusion extracellular to periplasm, no gene assigned.
- H+ [periplasm] + L-Rhamnose [periplasm] <=> H+ [cytosol] + L-Rhamnose [cytosol]. L-rhamnose transport via proton symport, periplasmatic, no gene assigned.
- SKF 104557 Carbamyl Glucuronide [extracellular space] <=> SKF 104557 Carbamyl Glucuronide [periplasm]. SKF 104557 Carbamyl Glucuronide diffusion extracellular to periplasm, no gene assigned.
- H+ [periplasm] + SKF 104557 Carbamyl Glucuronide [periplasm] => H+ [cytosol] + SKF 104557 Carbamyl Glucuronide [cytosol]. Glucuronate transport in via proton symport SKF 104557 Carbamyl Glucuronide, periplasmatic, no gene assigned.
- SKF 104557 (N-Despropyl Ropinirole) [cytosol] => SKF 104557 (N-Despropyl Ropinirole) [periplasm]. beta-glucuronidase reaction product export SKF 104557  (N-Despropyl Ropinirole), periplasmatic, no gene assigned.
- SKF 104557 (N-Despropyl Ropinirole) [extracellular space] <=> SKF 104557 (N-Despropyl Ropinirole) [periplasm]. SKF 104557  (N-Despropyl Ropinirole) diffusion extracellular to periplasm, no gene assigned.
- SKF 96990 Glucuronide [extracellular space] <=> SKF 96990 Glucuronide [periplasm]. SKF 96990 Glucuronide diffusion extracellular to periplasm, no gene assigned.
- H+ [periplasm] + SKF 96990 Glucuronide [periplasm] => H+ [cytosol] + SKF 96990 Glucuronide [cytosol]. Glucuronate transport in via proton symport SKF 96990 Glucuronide, periplasmatic, no gene assigned.
- SKF 96990 [cytosol] => SKF 96990 [periplasm]. beta-glucuronidase reaction product export SKF 96990, periplasmatic, no gene assigned.
- SKF 96990 [extracellular space] <=> SKF 96990 [periplasm]. SKF 96990 diffusion extracellular to periplasm, no gene assigned.
- SKF 89124 Glucuronide [extracellular space] <=> SKF 89124 Glucuronide [periplasm]. SKF 89124 Glucuronide diffusion extracellular to periplasm, no gene assigned.
- H+ [periplasm] + SKF 89124 Glucuronide [periplasm] => H+ [cytosol] + SKF 89124 Glucuronide [cytosol]. Glucuronate transport in via proton symport SKF 89124 Glucuronide, periplasmatic, no gene assigned.
- Hydroxy Ropinirole [cytosol] => Hydroxy Ropinirole [periplasm]. beta-glucuronidase reaction product export Hydroxy Ropinirole, periplasmatic, no gene assigned.
- Hydroxy Ropinirole [extracellular space] <=> Hydroxy Ropinirole [periplasm]. Hydroxy Ropinirole diffusion extracellular to periplasm, no gene assigned.
- rosuvastatin-glucuronide [extracellular space] <=> rosuvastatin-glucuronide [periplasm]. rosuvastatin-glucuronide diffusion extracellular to periplasm, no gene assigned.
- H+ [periplasm] + rosuvastatin-glucuronide [periplasm] => H+ [cytosol] + rosuvastatin-glucuronide [cytosol]. Glucuronate transport in via proton symport rosuvastatin-glucuronide, periplasmatic, no gene assigned.
- rosuvastatin [cytosol] => rosuvastatin [periplasm]. beta-glucuronidase reaction product export rosuvastatin, periplasmatic, no gene assigned.
- rosuvastatin [extracellular space] <=> rosuvastatin [periplasm]. rosuvastatin diffusion extracellular to periplasm, no gene assigned.
- R-6-Hydroxywarfarin Glucuronate [extracellular space] <=> R-6-Hydroxywarfarin Glucuronate [periplasm]. R-6-Hydroxywarfarin Glucuronate diffusion extracellular to periplasm, no gene assigned.
- R-6-Hydroxywarfarin Glucuronate [periplasm] + H+ [periplasm] => R-6-Hydroxywarfarin Glucuronate [cytosol] + H+ [cytosol]. Glucuronate transport in via proton symport R-6-Hydroxywarfarin Glucuronate, periplasmatic, no gene assigned.
- R-6-Hydroxywarfarin [cytosol] => R-6-Hydroxywarfarin [periplasm]. beta-glucuronidase reaction product export R-6-Hydroxywarfarin, periplasmatic, no gene assigned.
- R-6-Hydroxywarfarin [extracellular space] <=> R-6-Hydroxywarfarin [periplasm]. R-6-Hydroxywarfarin diffusion extracellular to periplasm, no gene assigned.
- R-7-Hydroxy Warfarin Glucuronate [extracellular space] <=> R-7-Hydroxy Warfarin Glucuronate [periplasm]. R-7-Hydroxy Warfarin Glucuronate diffusion extracellular to periplasm, no gene assigned.
- R-7-Hydroxy Warfarin Glucuronate [periplasm] + H+ [periplasm] => R-7-Hydroxy Warfarin Glucuronate [cytosol] + H+ [cytosol]. Glucuronate transport in via proton symport R-7-Hydroxy Warfarin Glucuronate, periplasmatic, no gene assigned.
- R-7-Hydroxywarfarin [cytosol] => R-7-Hydroxywarfarin [periplasm]. beta-glucuronidase reaction product export R-7-Hydroxywarfarin, periplasmatic, no gene assigned.
- R-7-Hydroxywarfarin [extracellular space] <=> R-7-Hydroxywarfarin [periplasm]. R-7-Hydroxywarfarin diffusion extracellular to periplasm, no gene assigned.
- R-8-Hydroxywarfarin Glucuronate [extracellular space] <=> R-8-Hydroxywarfarin Glucuronate [periplasm]. R-8-Hydroxywarfarin Glucuronate diffusion extracellular to periplasm, no gene assigned.
- R-8-Hydroxywarfarin Glucuronate [periplasm] + H+ [periplasm] => R-8-Hydroxywarfarin Glucuronate [cytosol] + H+ [cytosol]. Glucuronate transport in via proton symport R-8-Hydroxywarfarin Glucuronate, periplasmatic, no gene assigned.
- R-8-Hydroxywarfarin [cytosol] => R-8-Hydroxywarfarin [periplasm]. beta-glucuronidase reaction product export R-8-Hydroxywarfarin, periplasmatic, no gene assigned.
- R-8-Hydroxywarfarin [extracellular space] <=> R-8-Hydroxywarfarin [periplasm]. R-8-Hydroxywarfarin diffusion extracellular to periplasm, no gene assigned.
- Salicin [extracellular space] <=> Salicin [periplasm]. Salicin diffusion extracellular to periplasm, no gene assigned.
- Phosphoenolpyruvate [cytosol] + Salicin [periplasm] => Pyruvate [cytosol] + Salicin 6-phosphate [cytosol]. salicin transport via PEP:Pyr PTS, periplasmatic, no gene assigned.
- D-glucitol [extracellular space] <=> D-glucitol [periplasm]. D-glucitol diffusion extracellular to periplasm, no gene assigned.
- Phosphoenolpyruvate [cytosol] + D-glucitol [periplasm] => Pyruvate [cytosol] + D-Sorbitol 6-phosphate [cytosol]. D sorbitol transport via PEPPyr PTS, periplasmatic, no gene assigned.
- Sb-611855 (Intermediate Of M3) [cytosol] => Sb-611855 (Intermediate Of M3) [periplasm]. beta-glucuronidase reaction product export Sb-611855 (Intermediate Of M3), periplasmatic, no gene assigned.
- Sb-611855 (Intermediate Of M3) [extracellular space] <=> Sb-611855 (Intermediate Of M3) [periplasm]. Sb-611855 (Intermediate Of M3) diffusion extracellular to periplasm, no gene assigned.
- Sb_Y (Intermediate Of M4) [cytosol] => Sb_Y (Intermediate Of M4) [periplasm]. beta-glucuronidase reaction product export Sb_Y (Intermediate Of M4), periplasmatic, no gene assigned.
- Sb_Y (Intermediate Of M4) [extracellular space] <=> Sb_Y (Intermediate Of M4) [periplasm]. Sb_Y (Intermediate Of M4) diffusion extracellular to periplasm, no gene assigned.
- SCH 488128 [extracellular space] <=> SCH 488128 [periplasm]. SCH 488128 diffusion extracellular to periplasm, no gene assigned.
- H+ [periplasm] + SCH 488128 [periplasm] => H+ [cytosol] + SCH 488128 [cytosol]. Glucuronate transport in via proton symport SCH 488128, periplasmatic, no gene assigned.
- SCH 57871 Glucuronide [extracellular space] <=> SCH 57871 Glucuronide [periplasm]. SCH 57871 Glucuronide diffusion extracellular to periplasm, no gene assigned.